162156.0 (lanl/friendlyNets): Methane metabolism
Organism: uncultured Bacteroides sp.
5 reactions and 6 genes.
The model file names no subsystems; reactions are grouped by the subsystem or pathway that their identifiers have in BiGG, VMH, KEGG or MetaCyc, so a group may be only a fragment of its pathway.

reaction | equation | compartment | EC | gene rule | PMID
Coenzyme B:coenzyme M:methanophenazine oxidoreductase | CoM-S-S-CoB + Dihydromethanophenazine + H+ → CoM + HTP + Methanophenazine | cytosol | 1.8.98.1 | SCI86867.1 | -
S-(hydroxymethyl)glutathione synthase | Formaldehyde + GSH ⇌ S-(Hydroxymethyl)glutathione | cytosol | 4.4.1.22 | - | -
ATP:D-fructose-6-phosphate 1-phosphotransferase | D-fructose-6-phosphate + ATP → D-fructose-1,6-bisphosphate + ADP + H+ | cytosol | 2.7.1.11 | SCI55170.1 | -
D-Fructose-1,6-bisphosphate 1-phosphohydrolase | H2O + D-fructose-1,6-bisphosphate → Phosphate + D-fructose-6-phosphate | cytosol | 3.1.3.11 | SCJ06964.1 | -
D-fructose-1,6-bisphosphate D-glyceraldehyde-3-phosphate-lyase (glycerone-phosphate-forming) | D-fructose-1,6-bisphosphate ⇌ Glycerone-phosphate + Glyceraldehyde3-phosphate | cytosol | 4.1.2.13 | SCJ73374.1 or SCJ00615.1 or SCJ17140.1 | -

Genes: SCI55170.1, SCJ06964.1, SCJ73374.1, SCJ00615.1, SCJ17140.1, SCI86867.1